One subsystem of AGORA2 Escherichia coli ETEC H10407, a genome-scale metabolic model of Escherichia coli ETEC H10407, version 2.01: 17 reactions and 32 genes.

1. 2-Hydroxybutyrate:NAD+ Oxidoreductase, EC 1.1.1.27
   2-Hydroxybutyrate + NAD+ <=> 2-Oxobutanoate + H+ + NADH  (cytosol)
   Genes: ETEC_RS20925
   Rhea 36374; KEGG R01000; MetaNetX MNXR94796

2. 2-Oxobutanoate formate lyase, EC 2.3.1.54
   2-Oxobutanoate + CoA => Formate + Propanoyl-CoA  (cytosol)
   Genes: (ETEC_RS22925 or ETEC_RS04890 or ETEC_RS27750 or ETEC_RS18390) or ETEC_RS18390
   MetaNetX MNXR3938

3. 2-Methylcitrate Synthase, EC 2.3.3.5
   H2O + Oxaloacetate + Propanoyl-CoA => 2-methylcitrate(3-) + CoA + H+  (cytosol)
   Genes: (WP_001285927.1 or ETEC_RS02110) or ETEC_RS23250
   Rhea 23783; KEGG R00931; MetaNetX MNXR101417

4. 2-methylcitrate dehydratase, EC 4.2.1.79
   2-methylcitrate(3-) => (Z)-but-2-ene-1,2,3-tricarboxylate + H2O  (cytosol)
   Genes: ETEC_RS02115 or WP_001275859.1
   MetaNetX MNXR33677

5. 2-methylisocitrate dehydratase, EC 4.2.1.99
   (Z)-but-2-ene-1,2,3-tricarboxylate + H2O => (2S,3R)-3-hydroxybutane-1,2,3-tricarboxylate  (cytosol)

6. methylisocitrate lyase, EC 4.1.3.30
   (2S,3R)-3-hydroxybutane-1,2,3-tricarboxylate <=> Pyruvate + Succinate  (cytosol)
   Genes: WP_000052206.1 or ETEC_RS02105
   MetaNetX MNXR3442

7. Malonyl CoA pyruvate carboxytransferase
   Malonyl-CoA + Pyruvate <=> Acetyl-CoA + Oxaloacetate  (cytosol)
   Genes: ETEC_RS24990
   MetaNetX MNXR14578

8. S 2 Methyl 3 oxopropanoyl CoA pyruvate carboxyltransferase
   (S)-methylmalonyl-CoA(5-) + Pyruvate <=> Oxaloacetate + Propanoyl-CoA  (cytosol)
   Genes: ETEC_RS24990
   MetaNetX MNXR84576

9. Propanoyl-CoA:acetyl-CoA C-acyltransferase
   choloyl-CoA(4-) + Propanoyl-CoA <=> 3alpha,7alpha,12alpha-trihydroxy-24-oxo-5beta-cholestan-26-oyl-CoA(4-) + CoA  (cytosol)
   Genes: ETEC_RS02155 or WP_001335915.1

10. Phosphate acetyltransferase, EC 2.3.1.8
   phosphate + Propanoyl-CoA => CoA + Propanoyl phosphate  (cytosol)
   Genes: ETEC_RS13235 or WP_000086722.1 or WP_000582958.1
   MetaNetX MNXR4501

11. Propionate kinase, EC 2.7.2.1
   ADP + Propanoyl phosphate <=> ATP + Propionate  (cytosol)
   Genes: (WP_000095707.1 or ETEC_RS18395 or ETEC_RS13230) or (ETEC_RS18395 or WP_001295545.1) or (ETEC_RS18395 or WP_001295545.1)
   MetaNetX MNXR4375

12. Acetate Coenzyme A Ligase (ADP-Forming), EC 6.2.1.13
   ATP + CoA + Propionate => ADP + phosphate + Propanoyl-CoA  (cytosol)
   Genes: (ETEC_RS23830 or WP_000078239.1) and ETEC_RS02120
   MetaNetX MNXR95221

13. Acetyl Coenzyme A Synthase (Propionate), EC 6.2.1.17
   ATP + CoA + Propionate => AMP + Propanoyl-CoA + Diphosphate  (cytosol)
   Genes: ETEC_RS02120
   MetaNetX MNXR95222

14. 3-Hydroxypropionate Dehydrogenase, EC 1.1.1.59
   3-hydroxypropionate + NAD+ <=> H+ + 3-oxopropanoate + NADH  (cytosol)
   Genes: ETEC_RS08790
   MetaNetX MNXR161

15. 3-Oxopropanoate:NADP+ oxidoreductase (decarboxylating, CoA-acetylating)
   CoA + 3-oxopropanoate + NADP+ <=> H+ + Malonyl-CoA + NADPH  (cytosol)
   Genes: WP_000799956.1 or ETEC_RS19990
   MetaNetX MNXR8994

16. Acetoacetyl Coenzyme A:Acetate Coa-Transferase, EC 6.2.1.16
   Acetoacetate + ATP + CoA => Acetoacetyl-CoA + AMP + Diphosphate  (cytosol)
   Genes: (ETEC_RS09990 or WP_001295492.1) and unknown gene
   Rhea 16120; KEGG R01357; MetaNetX MNXR95136

17. Methylmalonyl-CoA mutase, EC 5.4.99.2
   Succinyl-CoA <=> (R)-methylmalonyl-CoA(5-)  (cytosol)
   Genes: WP_000073226.1 or ETEC_RS16890
   MetaNetX MNXR3604

Genes: ETEC_RS20925, ETEC_RS08790, ETEC_RS09990, WP_001295492.1, ETEC_RS23830, WP_000078239.1, ETEC_RS02120, ETEC_RS24990, ETEC_RS02115, WP_001275859.1, WP_000052206.1, ETEC_RS02105, WP_001285927.1, ETEC_RS02110, ETEC_RS23250, WP_000073226.1, ETEC_RS16890, WP_000799956.1, ETEC_RS19990, ETEC_RS22925, ETEC_RS04890, ETEC_RS27750, ETEC_RS18390, WP_000095707.1, ETEC_RS18395, ETEC_RS13230, WP_001295545.1, ETEC_RS02155, WP_001335915.1, ETEC_RS13235, WP_000086722.1, WP_000582958.1

Subsystem: Propanoate metabolism